A KEGG organism pathway
Organism: Paenibacillus sp. FSL R7-0273 (Prokaryotes > Bacteria > Bacilli > Paenibacillus)
The steps and any description are KEGG's general ones. This genome's genes are matched to them by orthology.

[Genes]
* R70723_13530: helicase [K10843; EC 5.6.2.4]
* R70723_31000: ATP-dependent helicase [K10844; EC 5.6.2.3]

The pathway described above: Basal transcription factors - Paenibacillus sp. FSL R7-0273
KEGG pathway paea03022
Class: Genetic Information Processing > Transcription
